Lactobacillus brevis strain TMW 1.2113 (Tjmoutinho/Lactobacillus): Streptomycin biosynthesis
Organism: Levilactobacillus brevis
4 reactions and 5 genes.
The model file names no subsystems; reactions are grouped by the subsystem or pathway that their identifiers have in BiGG, VMH, KEGG or MetaCyc, so a group may be only a fragment of its pathway.

reaction | equation | compartment | EC | gene rule | PMID
dTDPglucose 4,6-hydro-lyase | dTDPglucose => H2O + dTDP-4-oxo-6-deoxy-D-glucose | cytosol | 4.2.1.46 | 1580__SBML_DOTvSBML_DOT__peg_._810 | -
1D-myo-Inositol 3-phosphate phosphohydrolase | H2O + Inositol 3-phosphate => Phosphate + L-Inositol | cytosol | 3.1.3.25 | 1580__SBML_DOTvSBML_DOT__peg_._1209 | -
ATP:streptomycin 6-phosphotransferase | ATP + Streptomycin <=> ADP + Streptomycin 6-phosphate | cytosol | 2.7.1.72 | 1580__SBML_DOTvSBML_DOT__peg_._1079 or 1580__SBML_DOTvSBML_DOT__peg_._737 | -
ATP:D-glucose 6-phosphotransferase | ATP + D-Glucose <=> ADP + H+ + D-glucose-6-phosphate | cytosol | 2.7.1.1, 2.7.1.2 | 1580__SBML_DOTvSBML_DOT__peg_._1625 | -

Genes: 1580__SBML_DOTvSBML_DOT__peg_._810, 1580__SBML_DOTvSBML_DOT__peg_._1209, 1580__SBML_DOTvSBML_DOT__peg_._1079, 1580__SBML_DOTvSBML_DOT__peg_._737, 1580__SBML_DOTvSBML_DOT__peg_._1625